# Biosynthesis of cofactors - Anopheles maculipalpis
KEGG pathway amap01240
Organism: Anopheles maculipalpis (Eukaryotes > Animals > Insects > Diptera)
Projected from a reference pathway through KEGG orthologs, so not all of it need apply to this organism.
Only part of this genome's gene assignments is listed here.
Class: Pathway map

[Heme biosynthesis, animals and fungi, glycine => heme (module M00868, complete in this genome)]
1. Glycine => 5-Aminolevulinate. Succinyl-CoA + Glycine <=> 5-Aminolevulinate + CoA + CO2 (R00830, EC 2.3.1.37). Catalysed by 5-aminolevulinate synthase: Alas (126558207).
2. 5-Aminolevulinate => Porphobilinogen. 2 5-Aminolevulinate <=> Porphobilinogen + 2 H2O (R00036, EC 4.2.1.24). Catalysed by porphobilinogen synthase: 126556201.
3. Porphobilinogen => Hydroxymethylbilane. 4 Porphobilinogen + H2O <=> Hydroxymethylbilane + 4 Ammonia (R00084, EC 2.5.1.61). Catalysed by hydroxymethylbilane synthase: l(3)02640 (126568015).
4. Hydroxymethylbilane => Uroporphyrinogen III. Hydroxymethylbilane <=> Uroporphyrinogen III + H2O (R03165, EC 4.2.1.75). Catalysed by uroporphyrinogen-III synthase: 126565259.
5. Uroporphyrinogen III => Coproporphyrinogen III. Uroporphyrinogen III <=> Coproporphyrinogen III + 4 CO2 (R03197, EC 4.1.1.37). Catalysed by uroporphyrinogen decarboxylase: Urod (126556189).
6. Coproporphyrinogen III => Protoporphyrinogen IX. Coproporphyrinogen III + Oxygen <=> Protoporphyrinogen IX + 2 CO2 + 2 H2O (R03220, EC 1.3.3.3). Catalysed by coproporphyrinogen III oxidase: Coprox (126562408).
7. Protoporphyrinogen IX => Protoporphyrin. Protoporphyrinogen IX + 3 Oxygen <=> Protoporphyrin + 3 Hydrogen peroxide (R03222, EC 1.3.3.4). Catalysed by protoporphyrinogen/coproporphyrinogen III oxidase: Ppox (126557901).
8. Protoporphyrin => Heme. Protoporphyrin + Fe2+ <=> Heme + 2 H+ (R00310, EC 4.98.1.1). Catalysed by protoporphyrin/coproporphyrin ferrochelatase: FeCH (126558282).

[Adenine ribonucleotide biosynthesis, IMP => ADP,ATP (module M00049, complete in this genome)]
1. IMP => N6-(1,2-Dicarboxyethyl)-AMP. GTP + IMP + L-Aspartate <=> GDP + Orthophosphate + N6-(1,2-Dicarboxyethyl)-AMP (R01135, EC 6.3.4.4). Catalysed by adenylosuccinate synthase: Adss (126557933).
2. N6-(1,2-Dicarboxyethyl)-AMP => AMP. N6-(1,2-Dicarboxyethyl)-AMP <=> Fumarate + AMP (R01083, EC 4.3.2.2). Catalysed by adenylosuccinate lyase: Adsl (126557886).
3. AMP => ADP. ATP + AMP <=> 2 ADP (R00127, EC 2.7.4.3). Catalysed by adenylate kinase: Ak2 (126562904), Ak1 (126565291); adenylate kinase: Ak6 (126565489). Alternatively: Nucleoside triphosphate + AMP <=> NDP + ADP (R00333, EC 2.7.4.10). Catalysed by nucleoside-triphosphate--adenylate kinase: Ak3 (126565378).
4. ADP => ATP. ATP + NDP <=> ADP + Nucleoside triphosphate (R00331, EC 2.7.4.6). Catalysed by nucleoside-diphosphate kinase: awd (126563162), nmdyn-D6 (126563256), nmdyn-D7 (126565206).

[Pyrimidine ribonucleotide biosynthesis, UMP => UDP/UTP,CDP/CTP (module M00052, complete in this genome)]
1. UMP <=> UDP. ATP + UMP <=> ADP + UDP (R00158, EC 2.7.4.14). Catalysed by UMP-CMP kinase: Dak1 (126558826).
2. UDP <=> UTP. ATP + UDP <=> ADP + UTP (R00156, EC 2.7.4.6). Catalysed by nucleoside-diphosphate kinase: awd, nmdyn-D6, nmdyn-D7.
3. UTP => CTP. ATP + UTP + Ammonia <=> ADP + Orthophosphate + CTP (R00571, EC 6.3.4.2). Catalysed by CTP synthase: Ctps (126560391). Alternatively: ATP + UTP + L-Glutamine + H2O <=> ADP + Orthophosphate + CTP + L-Glutamate (R00573, EC 6.3.4.2). Catalysed by CTP synthase: Ctps.
4. CTP <=> CDP. ATP + CDP <=> ADP + CTP (R00570, EC 2.7.4.6). Catalysed by nucleoside-diphosphate kinase: awd, nmdyn-D6, nmdyn-D7.

[C1-unit interconversion, eukaryotes (module M00141, complete in this genome)]
1. Tetrahydrofolate => 5,10-Methylenetetrahydrofolate. 5,10-Methylenetetrahydrofolate + Glycine + H2O <=> Tetrahydrofolate + L-Serine (R00945, EC 2.1.2.1). Catalysed by glycine hydroxymethyltransferase: Shmt (126556993).
2. 5,10-Methylenetetrahydrofolate <=> 5,10-Methenyltetrahydrofolate. 5,10-Methylenetetrahydrofolate + NADP+ <=> 5,10-Methenyltetrahydrofolate + NADPH (R01220, EC 1.5.1.5). Catalysed by methylenetetrahydrofolate dehydrogenase (NADP+) / methenyltetrahydrofolate cyclohydrolase / formyltetrahydrofolate synthetase: pug (126556892). Alternatively: 5,10-Methylenetetrahydrofolate + NAD+ <=> 5,10-Methenyltetrahydrofolate + NADH (R01218, EC 1.5.1.15). Catalysed by methylenetetrahydrofolate dehydrogenase(NAD+) / 5,10-methenyltetrahydrofolate cyclohydrolase: Nmdmc (126562687).
3. 5,10-Methenyltetrahydrofolate <=> 10-Formyltetrahydrofolate. 5,10-Methenyltetrahydrofolate + H2O <=> 10-Formyltetrahydrofolate + H+ (R01655, EC 3.5.4.9). Catalysed by methylenetetrahydrofolate dehydrogenase (NADP+) / methenyltetrahydrofolate cyclohydrolase / formyltetrahydrofolate synthetase: pug; methylenetetrahydrofolate dehydrogenase(NAD+) / 5,10-methenyltetrahydrofolate cyclohydrolase: Nmdmc.
4. 10-Formyltetrahydrofolate => Tetrahydrofolate. Tetrahydrofolate + Formate + ATP <=> ADP + Orthophosphate + 10-Formyltetrahydrofolate (R00943, EC 6.3.4.3). Catalysed by methylenetetrahydrofolate dehydrogenase (NADP+) / methenyltetrahydrofolate cyclohydrolase / formyltetrahydrofolate synthetase: pug.

[Coenzyme A biosynthesis, pantothenate => CoA (module M00120, complete in this genome)]
1. Pantothenate => D-4'-Phosphopantothenate. ATP + Pantothenate <=> ADP + D-4'-Phosphopantothenate (R03018, EC 2.7.1.33). Catalysed by type II pantothenate kinase: 126564897, fbl (126568142).
2. D-4'-Phosphopantothenate => (R)-4'-Phosphopantothenoyl-L-cysteine. ATP + D-4'-Phosphopantothenate + L-Cysteine <=> AMP + Diphosphate + (R)-4'-Phosphopantothenoyl-L-cysteine (R04230, EC 6.3.2.51). Catalysed by phosphopantothenate---cysteine ligase (ATP): Ppcs (126558582).
3. (R)-4'-Phosphopantothenoyl-L-cysteine => Pantetheine 4'-phosphate. (R)-4'-Phosphopantothenoyl-L-cysteine <=> Pantetheine 4'-phosphate + CO2 (R03269, EC 4.1.1.36). Catalysed by phosphopantothenoylcysteine decarboxylase: Ppcdc (126568509).
4. Pantetheine 4'-phosphate => Dephospho-CoA. ATP + Pantetheine 4'-phosphate <=> Diphosphate + Dephospho-CoA (R03035, EC 2.7.7.3). Catalysed by phosphopantetheine adenylyltransferase / dephospho-CoA kinase: Ppat-Dpck (126562038).
5. Dephospho-CoA => CoA. ATP + Dephospho-CoA <=> ADP + CoA (R00130, EC 2.7.1.24). Catalysed by phosphopantetheine adenylyltransferase / dephospho-CoA kinase: Ppat-Dpck.

[Molybdenum cofactor biosynthesis, GTP => molybdenum cofactor (module M00880, complete in this genome)]
1. GTP => (8S)-3',8-Cyclo-7,8-dihydroguanosine 5'-triphosphate. GTP + S-Adenosyl-L-methionine + Reduced acceptor <=> (8S)-3',8-Cyclo-7,8-dihydroguanosine 5'-triphosphate + 5'-Deoxyadenosine + L-Methionine + Acceptor (R09394, EC 4.1.99.22). Catalysed by GTP 3',8-cyclase / cyclic pyranopterin monophosphate synthase: Mocs1 (126562342).
2. (8S)-3',8-Cyclo-7,8-dihydroguanosine 5'-triphosphate => Precursor Z. (8S)-3',8-Cyclo-7,8-dihydroguanosine 5'-triphosphate + H2O <=> Precursor Z + Diphosphate (R11372, EC 4.6.1.17). Catalysed by GTP 3',8-cyclase / cyclic pyranopterin monophosphate synthase: Mocs1.
3. Precursor Z => Molybdopterin. Precursor Z + 2 Thiocarboxy-[sulfur-carrier protein] <=> Molybdopterin + 2 Sulfur-carrier protein (R09395, EC 2.8.1.12). Catalysed by molybdopterin synthase catalytic subunit: Mocs2B (126559308).
4. Molybdopterin => Adenylated molybdopterin. ATP + Molybdopterin <=> Diphosphate + Adenylated molybdopterin (R09726, EC 2.7.7.75). Catalysed by gephyrin: cin (126557433).
5. Adenylated molybdopterin => Molybdoenzyme molybdenum cofactor. Adenylated molybdopterin + Molybdate <=> Molybdoenzyme molybdenum cofactor + AMP + H2O (R09735, EC 2.10.1.1). Catalysed by gephyrin: cin.

[Lipoic acid biosynthesis, animals and bacteria, octanoyl-ACP => dihydrolipoyl-H => dihydrolipoyl-E2 (module M00883, complete in this genome)]
1. Octanoyl-[acp] => [Glycine cleavage system H]-N6-octanoyl-L-lysine. Octanoyl-[acp] + Glycine cleavage system H <=> [Glycine cleavage system H]-N6-octanoyl-L-lysine + Acyl-carrier protein (R12428, EC 2.3.1.181). Catalysed by lipoyl(octanoyl) transferase 2: 126560087, 126560098.
2. [Glycine cleavage system H]-N6-octanoyl-L-lysine => Dihydrolipoylprotein. [Glycine cleavage system H]-N6-octanoyl-L-lysine + [Fe-S] cluster scaffold protein carrying a [4Fe-4S]2+ cluster + 2 S-Adenosyl-L-methionine + 2 Reduced [2Fe-2S] ferredoxin + 8 H+ <=> Dihydrolipoylprotein + [Fe-S] cluster scaffold protein + 2 Hydrogen sulfide + 4 Fe2+ + 2 L-Methionine + 2 5'-Deoxyadenosine + 2 Oxidized [2Fe-2S] ferredoxin (R12424, EC 2.8.1.8). Catalysed by lipoyl synthase: Las (126567433).
3. Dihydrolipoylprotein => Enzyme N6-(dihydrolipoyl)lysine. Dihydrolipoylprotein + Lipoyl-carrier protein E2 <=> Glycine cleavage system H + Enzyme N6-(dihydrolipoyl)lysine (R12432, EC 2.3.1.204). Catalysed by lipoyltransferase 1: Lipt1 (126568245).

[Glutathione biosynthesis, glutamate => glutathione (module M00118, complete in this genome)]
1. L-Glutamate => gamma-L-Glutamyl-L-cysteine. ATP + L-Glutamate + L-Cysteine <=> ADP + Orthophosphate + gamma-L-Glutamyl-L-cysteine (R00894, EC 6.3.2.2). Catalysed by glutamate---cysteine ligase catalytic subunit: Gclc (126557348); glutamate---cysteine ligase regulatory subunit: Gclm (126568411).
2. gamma-L-Glutamyl-L-cysteine => Glutathione. ATP + gamma-L-Glutamyl-L-cysteine + Glycine <=> ADP + Orthophosphate + Glutathione (R00497, EC 6.3.2.3). Catalysed by glutathione synthase: 126557607.

[Ubiquinone biosynthesis, eukaryotes, 4-hydroxybenzoate + polyprenyl-PP => ubiquinone (module M00128, partly present)]
1. 4-Hydroxybenzoate + all-trans-Polyprenyl diphosphate => 4-Hydroxy-3-polyprenylbenzoate. all-trans-Polyprenyl diphosphate + 4-Hydroxybenzoate <=> 4-Hydroxy-3-polyprenylbenzoate + Diphosphate (R05000, EC 2.5.1.39). Catalysed by 4-hydroxybenzoate polyprenyltransferase: Coq2 (126558064).
2. 4-Hydroxy-3-polyprenylbenzoate => 3,4-Dihydroxy-5-polyprenylbenzoate. 4-Hydroxy-3-polyprenylbenzoate + 2 Reduced [2Fe-2S] ferredoxin + Oxygen + 2 H+ <=> 3,4-Dihydroxy-5-polyprenylbenzoate + 2 Oxidized [2Fe-2S] ferredoxin + H2O (R08770, EC 1.14.15.45). Catalysed by 4-hydroxy-3-polyprenylbenzoate 5-hydroxylase / 2-methoxy-6-polyprenylphenol 4-hydroxylase: Coq6 (126557602).
3. 3,4-Dihydroxy-5-polyprenylbenzoate => 3-Methoxy-4-hydroxy-5-polyprenylbenzoate. 3,4-Dihydroxy-5-polyprenylbenzoate + S-Adenosyl-L-methionine <=> 3-Methoxy-4-hydroxy-5-polyprenylbenzoate + S-Adenosyl-L-homocysteine (R08771, EC 2.1.1.114). Catalysed by polyprenyldihydroxybenzoate methyltransferase / 3-demethylubiquinol 3-O-methyltransferase: 126556244, 126556254.
4. 3-Methoxy-4-hydroxy-5-polyprenylbenzoate => 2-Polyprenyl-6-methoxyphenol. Reaction R08772.
5. 2-Polyprenyl-6-methoxyphenol => 2-Methoxy-6-all-trans-polyprenyl-1,4-benzoquinol. 2-Polyprenyl-6-methoxyphenol + 2 Reduced [2Fe-2S] ferredoxin + Oxygen + 2 H+ <=> 2-Methoxy-6-all-trans-polyprenyl-1,4-benzoquinol + 2 Oxidized [2Fe-2S] ferredoxin + H2O (R13426, EC 1.14.15.46). Catalysed by 4-hydroxy-3-polyprenylbenzoate 5-hydroxylase / 2-methoxy-6-polyprenylphenol 4-hydroxylase: Coq6.
6. 2-Methoxy-6-all-trans-polyprenyl-1,4-benzoquinol => 5-Methoxy-2-methyl-3-(all-trans-polyprenyl)benzene-1,4-diol. S-Adenosyl-L-methionine + 2-Methoxy-6-all-trans-polyprenyl-1,4-benzoquinol <=> S-Adenosyl-L-homocysteine + 5-Methoxy-2-methyl-3-(all-trans-polyprenyl)benzene-1,4-diol (R09737, EC 2.1.1.201). Catalysed by 2-methoxy-6-polyprenyl-1,4-benzoquinol methylase: Coq5 (126556246).
7. 5-Methoxy-2-methyl-3-(all-trans-polyprenyl)benzene-1,4-diol => 2-Polyprenyl-3-methyl-6-methoxy-1,4-benzoquinone. Reaction R13456.
8. 2-Polyprenyl-3-methyl-6-methoxy-1,4-benzoquinone => 2-Polyprenyl-3-methyl-5-hydroxy-6-methoxy-1,4-benzoquinone. 2-Polyprenyl-3-methyl-6-methoxy-1,4-benzoquinone + NADH + Oxygen <=> 2-Polyprenyl-3-methyl-5-hydroxy-6-methoxy-1,4-benzoquinone + NAD+ + H2O (R13408, EC 1.14.13.253). Catalysed by 3-demethoxyubiquinone 3-hydroxylase (NADH): Coq7 (126560789), 126563096.
9. 2-Polyprenyl-3-methyl-5-hydroxy-6-methoxy-1,4-benzoquinone => Ubiquinone. 2-Polyprenyl-3-methyl-5-hydroxy-6-methoxy-1,4-benzoquinone + S-Adenosyl-L-methionine <=> Ubiquinone + S-Adenosyl-L-homocysteine (R08781, EC 2.1.1.64). Catalysed by polyprenyldihydroxybenzoate methyltransferase / 3-demethylubiquinol 3-O-methyltransferase: 126556244, 126556254.

[Ascorbate biosynthesis, animals, glucose-1P => ascorbate (module M00129, partly present)]
1. D-Glucose 1-phosphate => UDP-glucose. UTP + D-Glucose 1-phosphate <=> Diphosphate + UDP-glucose (R00289, EC 2.7.7.9). Catalysed by UTP--glucose-1-phosphate uridylyltransferase: UGP (126557651).
2. UDP-glucose => UDP-glucuronate. UDP-glucose + H2O + 2 NAD+ <=> UDP-glucuronate + 2 NADH + 2 H+ (R00286, EC 1.1.1.22). Catalysed by UDPglucose 6-dehydrogenase: sgl (126561961).
3. UDP-glucuronate => beta-D-Glucuronoside. UDP-glucuronate + ROH <=> UDP + beta-D-Glucuronoside (R01383, EC 2.4.1.17). Catalysed by glucuronosyltransferase: 126557667, 126557721, 126557749, 126560462, 126560974, 126561167, 126562028, 126562057, 126562058, 126562068, 126564481, 126564511, 126565976, 126567565, 126568129.
4. beta-D-Glucuronoside => D-Glucuronate. H2O + beta-D-Glucuronoside <=> D-Glucuronate + Alcohol (R01478, EC 3.2.1.31). Catalysed by beta-glucuronidase: 126555959.
5. D-Glucuronate => L-Gulonate. L-Gulonate + NADP+ <=> D-Glucuronate + NADPH + H+ (R01481, EC 1.1.1.2). Catalysed by alcohol dehydrogenase (NADP+): 126558580.
6. L-Gulonate => L-Gulono-1,4-lactone. L-Gulono-1,4-lactone + H2O <=> L-Gulonate (R02933, EC 3.1.1.17). Catalysed by gluconolactonase: 126558412, 126565098, 126565099.
7. L-Gulono-1,4-lactone => Ascorbate. Reaction R03184 then R00647 or R10053.

[De novo pyrimidine biosynthesis, glutamine (+ PRPP) => UMP (module M00051, partly present)]
1. L-Glutamine => Carbamoyl phosphate. 2 ATP + L-Glutamine + HCO3- + H2O <=> 2 ADP + Orthophosphate + L-Glutamate + Carbamoyl phosphate (R00575, EC 6.3.5.5). Catalysed by carbamoyl-phosphate synthase / aspartate carbamoyltransferase / dihydroorotase: rudimentary (126560329).
2. Carbamoyl phosphate => N-Carbamoyl-L-aspartate. Carbamoyl phosphate + L-Aspartate <=> Orthophosphate + N-Carbamoyl-L-aspartate (R01397, EC 2.1.3.2). Catalysed by carbamoyl-phosphate synthase / aspartate carbamoyltransferase / dihydroorotase: rudimentary.
3. N-Carbamoyl-L-aspartate => (S)-Dihydroorotate. (S)-Dihydroorotate + H2O <=> N-Carbamoyl-L-aspartate (R01993, EC 3.5.2.3). Catalysed by carbamoyl-phosphate synthase / aspartate carbamoyltransferase / dihydroorotase: rudimentary.
4. (S)-Dihydroorotate => Orotate. (S)-Dihydroorotate + Quinone <=> Orotate + Hydroquinone (R01868, EC 1.3.5.2). Catalysed by dihydroorotate dehydrogenase: Dhod (126558223).
5. Orotate + 5-Phospho-alpha-D-ribose 1-diphosphate => Orotidine 5'-phosphate. Orotidine 5'-phosphate + Diphosphate <=> Orotate + 5-Phospho-alpha-D-ribose 1-diphosphate (R01870, EC 2.4.2.10). Catalysed by uridine monophosphate synthetase: r-l (126557839).
6. Orotidine 5'-phosphate => UMP. Orotidine 5'-phosphate <=> UMP + CO2 (R00965, EC 4.1.1.23). Catalysed by uridine monophosphate synthetase: r-l.

[Heme biosynthesis, bacteria, glutamyl-tRNA => coproporphyrin III => heme (module M00926, partly present)]
1. L-Glutamyl-tRNA(Glu) => (S)-4-Amino-5-oxopentanoate. Reaction R04109.
2. (S)-4-Amino-5-oxopentanoate => 5-Aminolevulinate. Reaction R02272.
3. 5-Aminolevulinate => Porphobilinogen. Reaction R00036 (126556201), as in step 2 of module M00868.
4. Porphobilinogen => Hydroxymethylbilane. Reaction R00084 (l(3)02640), as in step 3 of module M00868.
5. Hydroxymethylbilane => Uroporphyrinogen III. Reaction R03165 (126565259), as in step 4 of module M00868.
6. Uroporphyrinogen III => Coproporphyrinogen III. Reaction R03197 (Urod), as in step 5 of module M00868.
7. Coproporphyrinogen III => Coproporphyrin III. Coproporphyrinogen III + 3 Oxygen <=> Coproporphyrin III + 3 Hydrogen peroxide (R04178, EC 1.3.3.15). Catalysed by protoporphyrinogen/coproporphyrinogen III oxidase: Ppox.
8. Coproporphyrin III => Fe-coproporphyrin III. Fe-coproporphyrin III + 2 H+ <=> Coproporphyrin III + Fe2+ (R11329, EC 4.99.1.9). Catalysed by protoporphyrin/coproporphyrin ferrochelatase: FeCH.
9. Fe-coproporphyrin III => Heme. Reaction R11522.

[NAD biosynthesis, tryptophan => quinolinate => NAD (module M00912, partly present)]
1. L-Tryptophan => L-Formylkynurenine. L-Tryptophan + Oxygen <=> L-Formylkynurenine (R00678, EC 1.13.11.11). Catalysed by tryptophan 2,3-dioxygenase: vermilion (126558246).
2. L-Formylkynurenine => L-Kynurenine. L-Formylkynurenine + H2O <=> Formate + L-Kynurenine (R01959, EC 3.5.1.9). Catalysed by arylformamidase: 126560485.
3. L-Kynurenine => 3-Hydroxy-L-kynurenine. L-Kynurenine + Oxygen + NADPH + H+ <=> 3-Hydroxy-L-kynurenine + NADP+ + H2O (R01960, EC 1.14.13.9). Catalysed by kynurenine 3-monooxygenase: cn (126562146).
4. 3-Hydroxy-L-kynurenine => 3-Hydroxyanthranilate. Reaction R02668.
5. 3-Hydroxyanthranilate => 2-Amino-3-carboxymuconate semialdehyde. Reaction R02665.
6. 2-Amino-3-carboxymuconate semialdehyde => Quinolinate. Quinolinate + H2O <=> 2-Amino-3-carboxymuconate semialdehyde (R04293). Non-enzymatic.
7. Quinolinate => Nicotinate D-ribonucleotide. Reaction R03348.
8. Nicotinate D-ribonucleotide => Deamino-NAD+. ATP + Nicotinate D-ribonucleotide <=> Diphosphate + Deamino-NAD+ (R03005, EC 2.7.7.1, 2.7.7.18). Catalysed by nicotinamide mononucleotide adenylyltransferase: Nmnat (126564520).
9. Deamino-NAD+ => NAD+. ATP + Deamino-NAD+ + L-Glutamine + H2O <=> AMP + Diphosphate + NAD+ + L-Glutamate (R00257, EC 6.3.5.1). Catalysed by NAD+ synthase (glutamine-hydrolysing): Nadsyn (126556295).

[Lipoic acid biosynthesis, plants and bacteria, octanoyl-ACP => dihydrolipoyl-E2/H (module M00881, partly present)]
1. Octanoyl-[acp] => [Lipoyl-carrier protein E2]-N6-octanoyl-L-lysine. Octanoyl-[acp] + Lipoyl-carrier protein E2 <=> [Lipoyl-carrier protein E2]-N6-octanoyl-L-lysine + Acyl-carrier protein (R12427, EC 2.3.1.181). Catalysed by lipoyltransferase 1: Lipt1.
2. [Lipoyl-carrier protein E2]-N6-octanoyl-L-lysine => Enzyme N6-(dihydrolipoyl)lysine. [Lipoyl-carrier protein E2]-N6-octanoyl-L-lysine + [Fe-S] cluster scaffold protein carrying a [4Fe-4S]2+ cluster + 2 S-Adenosyl-L-methionine + 2 Reduced [2Fe-2S] ferredoxin + 8 H+ <=> Enzyme N6-(dihydrolipoyl)lysine + [Fe-S] cluster scaffold protein + 2 Hydrogen sulfide + 4 Fe2+ + 2 L-Methionine + 2 5'-Deoxyadenosine + 2 Oxidized [2Fe-2S] ferredoxin (R12423, EC 2.8.1.8). Catalysed by lipoyl synthase: Las.
3. From the substrate of step 1: Octanoyl-[acp] => [Glycine cleavage system H]-N6-octanoyl-L-lysine. Reaction R12428 (126560087, 126560098), as in step 1 of module M00883.
4. [Glycine cleavage system H]-N6-octanoyl-L-lysine => Dihydrolipoylprotein. Reaction R12424 (Las), as in step 2 of module M00883.

[Further reactions]
* L-Glutamate => L-Glutamyl-tRNA(Glu). tRNA(Glu) + L-Glutamate + ATP <=> L-Glutamyl-tRNA(Glu) + Diphosphate + AMP (R05578, EC 6.1.1.17). Catalysed by glutamyl-tRNA synthetase: GluRS-m (126557656); bifunctional glutamyl/prolyl-tRNA synthetase: GluProRS (126567095).
* Malonyl-[acp] methyl ester => 3-Ketoglutaryl-[acp] methyl ester. Malonyl-[acp] methyl ester + Malonyl-[acyl-carrier protein] <=> 3-Ketoglutaryl-[acp] methyl ester + CO2 + Acyl-carrier protein (R10115, EC 2.3.1.179). Catalysed by 3-oxoacyl-[acyl-carrier-protein] synthase II: 126557957.
* Glutaryl-[acp] methyl ester => 3-Ketopimeloyl-[acp] methyl ester. Glutaryl-[acp] methyl ester + Malonyl-[acyl-carrier protein] <=> 3-Ketopimeloyl-[acp] methyl ester + CO2 + Acyl-carrier protein (R10119, EC 2.3.1.179). Catalysed by 3-oxoacyl-[acyl-carrier-protein] synthase II: 126557957.
* FMN => FAD. ATP + FMN <=> Diphosphate + FAD (R00161, EC 2.7.7.2). Catalysed by FAD synthetase: 126559076.
* D-Fructose 6-phosphate => D-Mannose 6-phosphate. D-Mannose 6-phosphate <=> D-Fructose 6-phosphate (R00772, EC 5.3.1.8). Catalysed by mannose-6-phosphate isomerase: Mpi (126558277).
* D-Mannose 6-phosphate <=> D-Mannose 1-phosphate (R01818, EC 5.4.2.8). Catalysed by phosphomannomutase: Pmm2 (126559928).
* D-Mannose 1-phosphate => GDP-mannose. GTP + D-Mannose 1-phosphate <=> Diphosphate + GDP-mannose (R00885, EC 2.7.7.13). Catalysed by mannose-1-phosphate guanylyltransferase: Gmppb (126558365), Gmppa (126568225).
* Dihydropteroate => Dihydrofolate. ATP + Dihydropteroate + L-Glutamate <=> ADP + Orthophosphate + Dihydrofolate (R02237, EC 6.3.2.17). Catalysed by folylpolyglutamate synthase: 126562050.
* Dihydrofolate <=> Tetrahydrofolate. Tetrahydrofolate + NAD+ <=> Dihydrofolate + NADH + H+ (R00936, EC 1.5.1.3). Catalysed by dihydrofolate reductase: Dhfr (126561225).
* Dihydrofolate <=> Tetrahydrofolate. Tetrahydrofolate + NADP+ <=> Dihydrofolate + NADPH + H+ (R00939, EC 1.5.1.3). Catalysed by dihydrofolate reductase: Dhfr.
* 2-Oxo-3-hydroxy-4-phosphobutanoate <=> O-Phospho-4-hydroxy-L-threonine. O-Phospho-4-hydroxy-L-threonine + 2-Oxoglutarate <=> 2-Oxo-3-hydroxy-4-phosphobutanoate + L-Glutamate (R05085, EC 2.6.1.52). Catalysed by phosphoserine aminotransferase: 126558376.
* Pyridoxine phosphate => Pyridoxal phosphate. Pyridoxine phosphate + Oxygen <=> Hydrogen peroxide + Pyridoxal phosphate (R00278, EC 1.4.3.5). Catalysed by pyridoxamine 5'-phosphate oxidase: 126558913.
* Thiamin monophosphate => Thiamine. Thiamin monophosphate + H2O <=> Thiamine + Orthophosphate (R02135, EC 3.1.3.1). Catalysed by alkaline phosphatase: 126556032, 126556059, 126556068, 126556070, 126557631, 126559799, 126561930, 126562025, 126567455, 126568714.
* Thiamine => Thiamin diphosphate. ATP + Thiamine <=> AMP + Thiamin diphosphate (R00619, EC 2.7.6.2). Catalysed by thiamine pyrophosphokinase: 126558730.
* L-Valine <=> 3-Methyl-2-oxobutanoic acid. L-Valine + 2-Oxoglutarate <=> 3-Methyl-2-oxobutanoic acid + L-Glutamate (R01214, EC 2.6.1.42). Catalysed by branched-chain amino acid aminotransferase: Bcat (126557810).
* 3-Aminopropanal => beta-Alanine. 3-Aminopropanal + NAD+ + H2O <=> beta-Alanine + NADH + H+ (R00904, EC 1.2.1.3). Catalysed by aldehyde dehydrogenase (NAD+): Aldh (126557768), 126557866, 126565151.
* 7,8-Dihydroneopterin 3'-triphosphate => 7,8-Dihydroneopterin. 7,8-Dihydroneopterin 3'-triphosphate + 3 H2O <=> 7,8-Dihydroneopterin + 3 Orthophosphate (R04620, EC 3.1.3.1). Catalysed by alkaline phosphatase: 126556032, 126556059, 126556068, 126556070, 126557631, 126559799, 126561930, 126562025, 126567455, 126568714.
* Phylloquinol => Vitamin K1 epoxide. Gla protein + Vitamin K1 epoxide + H2O <=> Gla protein precursor + Phylloquinol + CO2 + Oxygen (R05144, EC 4.1.1.90). Catalysed by vitamin K-dependent gamma-carboxylase: 126561778.
* Vitamin K1 epoxide => Phylloquinone. Phylloquinone + Oxidized dithiothreitol + H2O <=> Vitamin K1 epoxide + Dithiothreitol (R03511, EC 1.17.4.4). Catalysed by vitamin-K-epoxide reductase (warfarin-sensitive): Vkor (126560948).
* Heme => Heme O. Heme + H2O + trans,trans-Farnesyl diphosphate <=> Heme O + Diphosphate (R07411, EC 2.5.1.141). Catalysed by heme o synthase: Cox10 (126564550).
* Heme O => Heme A. Heme O + H2O + 2 Acceptor <=> Heme A + 2 Reduced acceptor (R07412, EC 1.17.99.9). Catalysed by heme a synthase: 126558077.
* GTP => 7,8-Dihydroneopterin 3'-triphosphate. GTP + H2O <=> 7,8-Dihydroneopterin 3'-triphosphate + Formate (R00424, EC 3.5.4.16). Catalysed by GTP cyclohydrolase IA: Pu (126562511).
* 7,8-Dihydroneopterin 3'-triphosphate => 6-Pyruvoyltetrahydropterin. 7,8-Dihydroneopterin 3'-triphosphate <=> 6-Pyruvoyltetrahydropterin + Triphosphate (R04286, EC 4.2.3.12). Catalysed by 6-pyruvoyltetrahydropterin/6-carboxytetrahydropterin synthase: purple (126565484).
* 6-Pyruvoyltetrahydropterin => Tetrahydrobiopterin. Tetrahydrobiopterin + 2 NADP+ <=> 6-Pyruvoyltetrahydropterin + 2 NADPH + 2 H+ (R08208, EC 1.1.1.153). Catalysed by sepiapterin reductase: 126565186.
* Menaquinol => 2,3-Epoxymenaquinone. 2,3-Epoxymenaquinone + Gla protein + H2O <=> Menaquinol + Gla protein precursor + CO2 + Oxygen (R09991, EC 4.1.1.90). Catalysed by vitamin K-dependent gamma-carboxylase: 126561778.
* 2,3-Epoxymenaquinone => Menaquinone. 2,3-Epoxymenaquinone + Dithiothreitol <=> Menaquinone + Oxidized dithiothreitol + H2O (R09992, EC 1.17.4.4). Catalysed by vitamin-K-epoxide reductase (warfarin-sensitive): Vkor.
* NAD+ => NADP+. ATP + NAD+ <=> ADP + NADP+ (R00104, EC 2.7.1.23). Catalysed by NAD+ kinase: Nadk2 (126562364), 126568044.
* Dihydrofolate <=> Folate. Dihydrofolate + NAD+ <=> Folate + NADH + H+ (R02235, EC 1.5.1.3). Catalysed by dihydrofolate reductase: Dhfr.
* Folate => Tetrahydrofolate. Tetrahydrofolate + 2 NAD+ <=> Folate + 2 NADH + 2 H+ (R00937, EC 1.5.1.3). Catalysed by dihydrofolate reductase: Dhfr.
* Tetrahydrofolate <=> THF-L-glutamate. ATP + Tetrahydrofolate + L-Glutamate <=> ADP + Orthophosphate + THF-L-glutamate (R00942, EC 6.3.2.17). Catalysed by folylpolyglutamate synthase: 126562050.
* Folate => Tetrahydrofolate. Tetrahydrofolate + 2 NADP+ <=> Folate + 2 NADPH + 2 H+ (R00940, EC 1.5.1.3). Catalysed by dihydrofolate reductase: Dhfr.
* Dihydrofolate <=> Folate. Dihydrofolate + NADP+ <=> Folate + NADPH + H+ (R02236, EC 1.5.1.3). Catalysed by dihydrofolate reductase: Dhfr.
* Enzyme N6-(dihydrolipoyl)lysine <=> Enzyme N6-(lipoyl)lysine. Enzyme N6-(dihydrolipoyl)lysine + NAD+ <=> Enzyme N6-(lipoyl)lysine + NADH + H+ (R07618, EC 1.8.1.4). Catalysed by dihydrolipoyl dehydrogenase: 126568145.
* Pyridoxal <=> Pyridoxal phosphate. Pyridoxal phosphate + H2O <=> Pyridoxal + Orthophosphate (R00173, EC 3.1.3.74). Catalysed by pyridoxal phosphate phosphatase PHOSPHO2: 126558873.
* Pyridoxal <=> Pyridoxal phosphate. ATP + Pyridoxal <=> ADP + Pyridoxal phosphate (R00174, EC 2.7.1.35). Catalysed by pyridoxine kinase: 126562671.
* L-Methionine => S-Adenosyl-L-methionine. Orthophosphate + Diphosphate + S-Adenosyl-L-methionine <=> ATP + L-Methionine + H2O (R00177, EC 2.5.1.6). Catalysed by S-adenosylmethionine synthetase: Sam-S (126564793).
* Nicotinate => Nicotinate D-ribonucleotide. Nicotinate D-ribonucleotide + Diphosphate + ADP + Orthophosphate <=> Nicotinate + 5-Phospho-alpha-D-ribose 1-diphosphate + ATP + H2O + H+ (R01724, EC 6.3.4.21). Catalysed by nicotinate phosphoribosyltransferase: Naprt (126564165).
* Pyridoxine <=> Pyridoxine phosphate. ATP + Pyridoxine <=> ADP + Pyridoxine phosphate (R01909, EC 2.7.1.35). Catalysed by pyridoxine kinase: 126562671.
* Pyridoxine <=> Pyridoxine phosphate. Pyridoxine + Orthophosphate <=> Pyridoxine phosphate + H2O (R01911, EC 3.1.3.74). Catalysed by pyridoxal phosphate phosphatase PHOSPHO2: 126558873.
* Retinol <=> Retinal. Retinol + NAD+ <=> Retinal + NADH + H+ (R02124, EC 1.1.1.105). Catalysed by all-trans-retinol dehydrogenase (NAD+): 126558793, 126559467, 126560669, 126565043.
* 3-(4-Hydroxyphenyl)pyruvate => Homogentisate. 3-(4-Hydroxyphenyl)pyruvate + Oxygen <=> Homogentisate + CO2 (R02521, EC 1.13.11.27). Catalysed by 4-hydroxyphenylpyruvate dioxygenase: 126562453.
* L-Cysteine => [Enzyme]-S-sulfanylcysteine. [Enzyme]-cysteine + L-Cysteine <=> [Enzyme]-S-sulfanylcysteine + L-Alanine (R07460, EC 2.8.1.7). Catalysed by cysteine desulfurase: Nfs1 (126564695).
* Retinol <=> Retinal. Retinol + NADP+ <=> Retinal + NADPH + H+ (R08379, EC 1.1.1.300). Catalysed by retinol dehydrogenase 12: 126560875, 126562233, 126562626, 126562630; retinol dehydrogenase 13: 126562583.
* 7,8-Dihydrobiopterin => Tetrahydrobiopterin. Tetrahydrobiopterin + NADP+ <=> 7,8-Dihydrobiopterin + NADPH + H+ (R11765, EC 1.5.1.3). Catalysed by dihydrofolate reductase: Dhfr.
* THF-polyglutamate <=> THF-polyglutamate. ATP + THF-polyglutamate(n) + L-Glutamate <=> ADP + Orthophosphate + THF-polyglutamate(n+1) (R04241, EC 6.3.2.17). Catalysed by folylpolyglutamate synthase: 126562050.

[Modules complete in this genome]
* Adenine ribonucleotide biosynthesis, IMP => ADP,ATP (M00049)
* Pyrimidine ribonucleotide biosynthesis, UMP => UDP/UTP,CDP/CTP (M00052)
* C1-unit interconversion, eukaryotes (M00141)
* Glutathione biosynthesis, glutamate => glutathione (M00118)
* Coenzyme A biosynthesis, pantothenate => CoA (M00120)
* Heme biosynthesis, animals and fungi, glycine => heme (M00868)
* Tetrahydrobiopterin biosynthesis, GTP => BH4 (M00842)
* Lipoic acid biosynthesis, eukaryotes, octanoyl-ACP => dihydrolipoyl-H (M00882)
* Lipoic acid biosynthesis, animals and bacteria, octanoyl-ACP => dihydrolipoyl-H => dihydrolipoyl-E2 (M00883)
* Molybdenum cofactor biosynthesis, GTP => molybdenum cofactor (M00880)
